Roseibacterium-elongatum (paromita98/RECONSTRUCTION-OF-GENOME-SCALE-METABOLIC-MODEL): pyridine nucleotide cycling (plants)
Organism: Roseicyclus elongatus
29 reactions and 6 genes.

1. NAD+ phosphohydrolase, EC 3.6.1.22
   H2O + NAD => 2 H+ + AMP + Nicotinamide ribonucleotide  (cytosol)
   Genes: NZ_CP004372_1_3491070_3489625

2. ATP:nicotinamide-nucleotide adenylyltransferase, EC 2.7.7.18
   ATP + Nicotinamide ribonucleotide <=> PPi + NAD  (cytosol)
   Genes: NZ_CP004372_1_460495_459938

3. Nicotinamide ribonucleotide phosphohydrolase, EC 3.1.3.5
   H2O + Nicotinamide ribonucleotide => Phosphate + N-Ribosylnicotinamide  (cytosol)
   Genes: NZ_CP004372_1_3491049_3489517

4. NADP+ glycohydrolase, EC 3.2.2.14, 3.2.2.6
   H2O + NADP => Nicotinamide + ADPribose 2'-phosphate  (cytosol)

5. Nicotinamide amidohydrolase, EC 3.5.1.19
   H2O + Nicotinamide => NH3 + Niacin  (cytosol)

6. Nicotinate D-ribonucleotide:diphosphate phosphoribosyltransferase, EC 6.3.4.21, 2.4.2.11
   PRPP + Niacin => PPi + Nicotinate ribonucleotide  (cytosol)
   Genes: NZ_CP004372_1_1251809_1250559

7. ATP:nicotinamide-nucleotide adenylyltransferase, EC 2.7.7.18
   ATP + Nicotinate ribonucleotide <=> PPi + Deamido-NAD  (cytosol)
   Genes: NZ_CP004372_1_460495_459938

8. deamido-NAD+:ammonia ligase (AMP-forming), EC 6.3.5.1
   NH3 + ATP + Deamido-NAD => PPi + 2 H+ + NAD + AMP  (cytosol)
   Genes: NZ_CP004372_1_1897899_1896274

9. Deamido-NAD+:L-glutamine amido-ligase (AMP-forming), EC 6.3.5.1
   H2O + ATP + L-Glutamine + Deamido-NAD => PPi + 2 H+ + NAD + L-Glutamate + AMP  (cytosol)
   Genes: NZ_CP004372_1_1897899_1896274

10. Deamino-NAD+ nucleotidohydrolase, EC 3.6.1.22
   H2O + Deamido-NAD => 2 H+ + AMP + Nicotinate ribonucleotide  (cytosol)
   Genes: NZ_CP004372_1_3491070_3489625

11. Nicotinate D-ribonucleotide phosphohydrolase, EC 3.1.3.5
   H2O + Nicotinate ribonucleotide => Phosphate + Nicotinate D-ribonucleoside  (cytosol)
   Genes: NZ_CP004372_1_3491049_3489517

12. ATP:beta-D-ribosylnicotinate 5-phosphotransferase, EC 2.7.1.173
   ATP + Nicotinate D-ribonucleoside => H+ + ADP + Nicotinate ribonucleotide  (cytosol)

13. nicotinic acid mononucleotide pyrophosphorylase, EC 6.3.4.21, 2.4.2.11
   H2O + ATP + PRPP + Niacin => PPi + Phosphate + H+ + ADP + Nicotinate ribonucleotide  (cytosol)
   Genes: NZ_CP004372_1_1251809_1250559

14. Adenosine 5'-monophosphate phosphohydrolase, EC 3.1.3.5
   H2O + AMP => Phosphate + Adenosine  (cytosol)
   Genes: NZ_CP004372_1_3491049_3489517

15. Cytidine-5'-monophosphate phosphohydrolase, EC 3.1.3.5
   H2O + CMP => Phosphate + Cytidine  (cytosol)
   Genes: NZ_CP004372_1_3491049_3489517

16. Uridine 5'-monophosphate phosphohydrolase, EC 3.1.3.5
   H2O + UMP => Phosphate + Uridine  (cytosol)
   Genes: NZ_CP004372_1_3491049_3489517

17. Uridine ribohydrolase, EC 3.2.2.3
   H2O + Uridine <=> Uracil + D-Ribose  (cytosol)
   Genes: NZ_CP004372_1_3087708_3086776

18. Uridine ribohydrolase, EC 3.2.2.3
   H2O + Uridine <=> Uracil + beta-D-Ribofuranose  (cytosol)
   Genes: NZ_CP004372_1_3087708_3086776

19. Inosine 5'-monophosphate phosphohydrolase, EC 3.1.3.5
   H2O + IMP => Phosphate + Inosine  (cytosol)
   Genes: NZ_CP004372_1_3491049_3489517

20. Guanosine 5'-monophosphate phosphohydrolase, EC 3.1.3.5
   H2O + GMP => Phosphate + Guanosine  (cytosol)
   Genes: NZ_CP004372_1_3491049_3489517

21. Thymidylate 5'-phosphohydrolase, EC 3.1.3.5
   H2O + dTMP => Phosphate + Thymidine  (cytosol)
   Genes: NZ_CP004372_1_3491049_3489517

22. 2'-Deoxycytidine 5'-monophosphate phosphohydrolase, EC 3.1.3.5
   H2O + dCMP => Phosphate + Deoxycytidine  (cytosol)
   Genes: NZ_CP004372_1_3491049_3489517

23. 2'-Deoxyguanosine 5'-monophosphate phosphohydrolase, EC 3.1.3.5
   H2O + dGMP => Phosphate + Deoxyguanosine  (cytosol)
   Genes: NZ_CP004372_1_3491049_3489517

24. 2'-Deoxyadenosine 5'-monophosphate phosphohydrolase, EC 3.1.3.5
   H2O + dAMP => Phosphate + Deoxyadenosine  (cytosol)
   Genes: NZ_CP004372_1_3491049_3489517

25. 2'-Deoxyuridine 5'-monophosphate phosphohydrolase, EC 3.1.3.5
   H2O + dUMP => Phosphate + Deoxyuridine  (cytosol)
   Genes: NZ_CP004372_1_3491049_3489517

26. Xanthosine 5'-phosphate phosphohydrolase, EC 3.1.3.5
   H2O + XMP => Phosphate + Xanthosine  (cytosol)
   Genes: NZ_CP004372_1_3491049_3489517

27. 5'-ribonucleotide phosphohydrolase, EC 3.1.3.5
   H2O + 5'-Ribonucleotide => Phosphate + H+ + Ribonucleoside  (cytosol)
   Genes: NZ_CP004372_1_3491049_3489517

28. 5'-nucleotidase (dIMP), EC 3.1.3.5
   H2O + dIMP => Phosphate + Deoxyinosine  (cytosol)
   Genes: NZ_CP004372_1_3491049_3489517

29. NAD+ glycohydrolase, EC 3.2.2.14, 3.2.2.6
   H2O + NAD => H+ + Nicotinamide + ADPribose  (cytosol)